AGORA2 Hafnia alvei ATCC 51873: Plant polysaccharide degradation
Organism: Hafnia alvei ATCC 51873
4 reactions and 3 genes.
Reactions are grouped by the subsystem they have in other AGORA2 strains.

reaction | equation | compartment | EC | gene rule | PMID
GALS3: a-galactosidase (melibiose) | H2O + Melibiose -> D-Galactose + D-glucose | cytoplasm | 3.2.1.22 | g.23113.CDS.254 or g.23113.CDS.219 | -
STYSGH: a-galactosidase (stachyose) | H2O + Stachyose <-> D-Galactose + Raffinose | cytoplasm | 3.2.1.22 | g.23113.CDS.219 or g.23113.CDS.254 | -
RAFGH: Raffinose galactohydrolase | H2O + Raffinose -> D-Galactose + Sucrose | cytoplasm | 3.2.1.22 | g.23113.CDS.219 or g.23113.CDS.254 | -
SUCR: sucrose hydrolyzing enzyme | H2O + Sucrose -> D-Fructose + D-glucose | cytoplasm | 3.2.1.26 | g.23113.CDS.2121 | -

Genes: g.23113.CDS.254, g.23113.CDS.219, g.23113.CDS.2121